# Microbial metabolism in diverse environments - Mycobacterium saskatchewanense (part 3 of 3)
KEGG pathway msak01120
Organism: Mycobacterium saskatchewanense (Prokaryotes > Bacteria > Actinomycetota > Mycobacterium)
Derived from the reference map by orthology, which does not show that the pathway is active here.

[Further reactions]
- Links 3-Hydroxy-5,9,17-trioxo-4,5:9,10-disecoandrosta-1(10),2-dien-4-oate and 3-[(3aS,4S,7aS)-7a-Methyl-1,5-dioxo-octahydro-1H-inden-4-yl]propanoate. 3-Hydroxy-5,9,17-trioxo-4,5:9,10-disecoandrosta-1(10),2-dien-4-oate + H2O <=> 3-[(3aS,4S,7aS)-7a-Methyl-1,5-dioxo-octahydro-1H-inden-4-yl]propanoate + (2Z,4Z)-2-Hydroxyhexa-2,4-dienoate (R09883, EC 3.7.1.17). Catalysed by 4,5:9,10-diseco-3-hydroxy-5,9,17-trioxoandrosta-1(10),2-diene-4-oate hydrolase: MSAS_13430, hsaD (MSAS_29160).
- 3-[(3aS,4S,7aS)-7a-Methyl-1,5-dioxo-octahydro-1H-inden-4-yl]propanoate <=> 3-[(3aS,4S,7aS)-7a-Methyl-1,5-dioxo-octahydro-1H-inden-4-yl]propanoyl-CoA. ATP + 3-[(3aS,4S,7aS)-7a-Methyl-1,5-dioxo-octahydro-1H-inden-4-yl]propanoate + CoA <=> AMP + Diphosphate + 3-[(3aS,4S,7aS)-7a-Methyl-1,5-dioxo-octahydro-1H-inden-4-yl]propanoyl-CoA (R10769, EC 6.2.1.41). Catalysed by HIP---CoA ligase: MSAS_25700, fadD3 (MSAS_29040).
- 3-[(3aS,4S,7aS)-7a-Methyl-1,5-dioxo-octahydro-1H-inden-4-yl]propanoyl-CoA <=> 3-[(3aS,4S,5R,7aS)-5-Hydroxy-7a-methyl-1-oxooctahydro-1H-inden-4-yl]propanoyl-CoA (R13475, EC 1.1.-.-). Catalysed by hydroxylacyl dehydrogenase: MSAS_29020.
- (4R,7R)-4-Isopropenyl-7-methyl-2-oxo-oxepanone <=> (3R)-6-Hydroxy-3-isopropenyl-heptanoate. (4R,7R)-4-Isopropenyl-7-methyl-2-oxo-oxepanone + H2O <=> (3R)-6-Hydroxy-3-isopropenyl-heptanoate (R06390, EC 3.1.1.83). Catalysed by epsilon-lactone hydrolase: MSAS_01440.
- Cyclohexanone <=> epsilon-Caprolactone. Cyclohexanone + Oxygen + NADPH + H+ <=> epsilon-Caprolactone + NADP+ + H2O (R02231, EC 1.14.13.22). Catalysed by cyclohexanone monooxygenase: MSAS_36170, MSAS_41630.
- epsilon-Caprolactone <=> 6-Hydroxyhexanoic acid. epsilon-Caprolactone + H2O <=> 6-Hydroxyhexanoic acid (R03751, EC 3.1.1.83). Catalysed by epsilon-lactone hydrolase: MSAS_01440.
- 4-Hydroxyphenylacetate <=> 3,4-Dihydroxyphenylacetate. 4-Hydroxyphenylacetate + Oxygen + NADH + H+ <=> 3,4-Dihydroxyphenylacetate + NAD+ + H2O (R02698, EC 1.14.14.9). Catalysed by 4-hydroxyphenylacetate 3-monooxygenase: MSAS_12990.
- N-Succinyl-LL-2,6-diaminoheptanedioate <=> LL-2,6-Diaminoheptanedioate. N-Succinyl-LL-2,6-diaminoheptanedioate + H2O <=> Succinate + LL-2,6-Diaminoheptanedioate (R02734, EC 3.5.1.18). Catalysed by succinyl-diaminopimelate desuccinylase: dapE (MSAS_20830).
- LL-2,6-Diaminoheptanedioate <=> meso-2,6-Diaminoheptanedioate (R02735, EC 5.1.1.7). Catalysed by diaminopimelate epimerase: dapF (MSAS_55690).
- meso-2,6-Diaminoheptanedioate <=> L-Lysine. meso-2,6-Diaminoheptanedioate <=> L-Lysine + CO2 (R00451, EC 4.1.1.20). Catalysed by diaminopimelate decarboxylase: lysA_1 (MSAS_19670), lysA_2 (MSAS_23280), lysA_3 (MSAS_31540).
- L-Fuculose 1-phosphate <=> (S)-Lactaldehyde + Glycerone phosphate. L-Fuculose 1-phosphate <=> Glycerone phosphate + (S)-Lactaldehyde (R02262, EC 4.1.2.17). Catalysed by L-fuculose-phosphate aldolase: fucA (MSAS_45480).
- 2-Hydroxycyclohexan-1-one <=> 1-Oxa-2-oxo-3-hydroxycycloheptane. NADPH + 2-Hydroxycyclohexan-1-one + H+ + Oxygen <=> NADP+ + 1-Oxa-2-oxo-3-hydroxycycloheptane + H2O (R06622, EC 1.14.13.22). Catalysed by cyclohexanone monooxygenase: MSAS_36170, MSAS_41630.
- 2-Carboxy-2,5-dihydro-5-oxofuran-2-acetate <=> 2-Oxo-2,3-dihydrofuran-5-acetate. 2-Carboxy-2,5-dihydro-5-oxofuran-2-acetate <=> 2-Oxo-2,3-dihydrofuran-5-acetate + CO2 (R03470, EC 4.1.1.44). Catalysed by 4-carboxymuconolactone decarboxylase: pcaC_3 (MSAS_26030), MSAS_26250, pcaC_4 (MSAS_27610).
- D-Allose 6-phosphate <=> D-Allulose 6-phosphate (R09030, EC 5.3.1.6). Catalysed by ribose 5-phosphate isomerase B: rpiB.
- 3-Hydroxy-3-(4-methylpent-3-en-1-yl)glutaryl-CoA <=> 7-Methyl-3-oxo-6-octenoyl-CoA. 3-Hydroxy-3-(4-methylpent-3-en-1-yl)glutaryl-CoA <=> 7-Methyl-3-oxo-6-octenoyl-CoA + Acetate (R08090, EC 4.1.3.4). Catalysed by hydroxymethylglutaryl-CoA lyase: MSAS_17470, MSAS_50760.
- 7-Methyl-3-oxo-6-octenoyl-CoA <=> 5-Methylhex-4-enoyl-CoA + Acetyl-CoA. 7-Methyl-3-oxo-6-octenoyl-CoA + CoA <=> 5-Methylhex-4-enoyl-CoA + Acetyl-CoA (R08091, EC 2.3.1.16). Catalysed by acetyl-CoA acyltransferase: MSAS_13520, MSAS_21510, MSAS_26220, fadA_2, MSAS_48790, ltp1_1.
- (2E)-5-Methylhexa-2,4-dienoyl-CoA <=> 3-Hydroxy-5-methylhex-4-enoyl-CoA. (2E)-5-Methylhexa-2,4-dienoyl-CoA + H2O <=> 3-Hydroxy-5-methylhex-4-enoyl-CoA (R08093, EC 4.2.1.17). Catalysed by enoyl-CoA hydratase: echA12, echA14_1, echA8, echA14_2, echA17; 3-hydroxyacyl-CoA dehydrogenase / enoyl-CoA hydratase / 3-hydroxybutyryl-CoA epimerase: fadB.
- 3-Hydroxy-5-methylhex-4-enoyl-CoA <=> 5-Methyl-3-oxo-4-hexenoyl-CoA. 3-Hydroxy-5-methylhex-4-enoyl-CoA + NAD+ <=> 5-Methyl-3-oxo-4-hexenoyl-CoA + NADH + H+ (R08094, EC 1.1.1.35). Catalysed by 3-hydroxyacyl-CoA dehydrogenase / enoyl-CoA hydratase / 3-hydroxybutyryl-CoA epimerase: fadB.
- 5-Methyl-3-oxo-4-hexenoyl-CoA <=> 3-Methylcrotonyl-CoA. 5-Methyl-3-oxo-4-hexenoyl-CoA + CoA <=> 3-Methylcrotonyl-CoA + Acetyl-CoA (R08095, EC 2.3.1.16). Catalysed by acetyl-CoA acyltransferase: MSAS_13520, MSAS_21510, MSAS_26220, fadA_2, MSAS_48790, ltp1_1.
- 4-Hydroxyphenylglyoxylate <=> 4-Hydroxybenzaldehyde. 4-Hydroxyphenylglyoxylate <=> 4-Hydroxybenzaldehyde + CO2 (R02672, EC 4.1.1.7). Catalysed by benzoylformate decarboxylase: mdlC (MSAS_37060).
- O-Phospho-L-serine <=> 3-Phosphonooxypyruvate. O-Phospho-L-serine + 2-Oxoglutarate <=> 3-Phosphonooxypyruvate + L-Glutamate (R04173, EC 2.6.1.52). Catalysed by phosphoserine aminotransferase: serC (MSAS_25300).
- 2,3,4,5-Tetrahydrodipicolinate <=> (2S,4S)-4-Hydroxy-2,3,4,5-tetrahydrodipicolinate. 2,3,4,5-Tetrahydrodipicolinate + NAD+ + H2O <=> (2S,4S)-4-Hydroxy-2,3,4,5-tetrahydrodipicolinate + NADH + H+ (R04198, EC 1.17.1.8). Catalysed by 4-hydroxy-tetrahydrodipicolinate reductase: MSAS_51620, dapB_4 (MSAS_55220), dapB_5 (MSAS_55250).
- 2,3,4,5-Tetrahydrodipicolinate <=> (2S,4S)-4-Hydroxy-2,3,4,5-tetrahydrodipicolinate. 2,3,4,5-Tetrahydrodipicolinate + NADP+ + H2O <=> (2S,4S)-4-Hydroxy-2,3,4,5-tetrahydrodipicolinate + NADPH + H+ (R04199, EC 1.17.1.8). Catalysed by 4-hydroxy-tetrahydrodipicolinate reductase: MSAS_51620, dapB_4, dapB_5.
- Protoanemonin <=> cis-Acetylacrylate. Protoanemonin + H2O <=> cis-Acetylacrylate (R05510, EC 3.1.1.45). Catalysed by carboxymethylenebutenolidase: MSAS_10100, MSAS_22980, MSAS_55380.
- 2,3,4,5-Tetrahydrodipicolinate <=> N-Succinyl-2-L-amino-6-oxoheptanedioate. Succinyl-CoA + 2,3,4,5-Tetrahydrodipicolinate + H2O <=> CoA + N-Succinyl-2-L-amino-6-oxoheptanedioate (R04365, EC 2.3.1.117). Catalysed by 2,3,4,5-tetrahydropyridine-2,6-dicarboxylate N-succinyltransferase: dapD (MSAS_20840).
- N-Succinyl-LL-2,6-diaminoheptanedioate <=> N-Succinyl-2-L-amino-6-oxoheptanedioate. N-Succinyl-LL-2,6-diaminoheptanedioate + 2-Oxoglutarate <=> N-Succinyl-2-L-amino-6-oxoheptanedioate + L-Glutamate (R04475, EC 2.6.1.17). Catalysed by acetylornithine/N-succinyldiaminopimelate aminotransferase: argD (MSAS_04470); N-succinyldiaminopimelate aminotransferase: dapC (MSAS_25590).
- cis-4-Carboxymethylenebut-2-en-4-olide <=> 2-Maleylacetate. cis-4-Carboxymethylenebut-2-en-4-olide + H2O <=> 2-Maleylacetate (R03893, EC 3.1.1.45). Catalysed by carboxymethylenebutenolidase: MSAS_10100, MSAS_22980, MSAS_55380.
- 1,2-Dichloroethane <=> 2-Chloroethanol. 1,2-Dichloroethane + H2O <=> 2-Chloroethanol + Hydrochloric acid (R05284, EC 3.8.1.5). Catalysed by haloalkane dehalogenase: dhmA1 (MSAS_13400), MSAS_21670, MSAS_31600.
- Chloroacetaldehyde <=> Chloroacetic acid. Chloroacetaldehyde + NAD+ + H2O <=> Chloroacetic acid + NADH + H+ (R05286, EC 1.2.1.3). Catalysed by aldehyde dehydrogenase (NAD+): MSAS_15580, MSAS_17620, MSAS_18120, aldA_1, aldA_2, MSAS_25960, aldA_3, MSAS_36790, MSAS_38010, MSAS_46230, MSAS_51610, MSAS_56010.
- Chloroacetic acid <=> Glycolate. Chloroacetic acid + H2O <=> Glycolate + Hydrochloric acid (R05287, EC 3.8.1.2). Catalysed by 2-haloacid dehalogenase: MSAS_12450, dehII (MSAS_27330).
- trans-1,3-Dichloropropene <=> trans-3-Chloro-2-propene-1-ol. trans-1,3-Dichloropropene + H2O <=> trans-3-Chloro-2-propene-1-ol + Hydrochloric acid (R05367, EC 3.8.1.5). Catalysed by haloalkane dehalogenase: dhmA1, MSAS_21670, MSAS_31600.
- trans-3-Chloro-2-propene-1-ol <=> trans-3-Chloroallyl aldehyde. trans-3-Chloro-2-propene-1-ol + NAD+ <=> trans-3-Chloroallyl aldehyde + NADH + H+ (R05233, EC 1.1.1.1). Catalysed by S-(hydroxymethyl)glutathione dehydrogenase / alcohol dehydrogenase: adhB; alcohol dehydrogenase, propanol-preferring: adhA.
- trans-3-Chloroallyl aldehyde <=> trans-3-Chloroacrylic acid. trans-3-Chloroallyl aldehyde + H2O <=> trans-3-Chloroacrylic acid + 2 H+ (R05237, EC 1.2.1.3). Catalysed by aldehyde dehydrogenase (NAD+): MSAS_15580, MSAS_17620, MSAS_18120, aldA_1, aldA_2, MSAS_25960, aldA_3, MSAS_36790, MSAS_38010, MSAS_46230, MSAS_51610, MSAS_56010.
- cis-1,3-Dichloropropene <=> cis-3-Chloro-2-propene-1-ol. cis-1,3-Dichloropropene + H2O <=> cis-3-Chloro-2-propene-1-ol + Hydrochloric acid (R05368, EC 3.8.1.5). Catalysed by haloalkane dehalogenase: dhmA1, MSAS_21670, MSAS_31600.
- cis-3-Chloro-2-propene-1-ol <=> cis-3-Chloroallyl aldehyde. cis-3-Chloro-2-propene-1-ol + NAD+ <=> cis-3-Chloroallyl aldehyde + NADH + H+ (R05234, EC 1.1.1.1). Catalysed by S-(hydroxymethyl)glutathione dehydrogenase / alcohol dehydrogenase: adhB; alcohol dehydrogenase, propanol-preferring: adhA.
- cis-3-Chloroallyl aldehyde <=> cis-3-Chloroacrylic acid. cis-3-Chloroallyl aldehyde + H2O <=> cis-3-Chloroacrylic acid + 2 H+ (R05238, EC 1.2.1.3). Catalysed by aldehyde dehydrogenase (NAD+): MSAS_15580, MSAS_17620, MSAS_18120, aldA_1, aldA_2, MSAS_25960, aldA_3, MSAS_36790, MSAS_38010, MSAS_46230, MSAS_51610, MSAS_56010.
- 1,3,4,6-Tetrachloro-1,4-cyclohexadiene <=> 2,4,5-Trichloro-2,5-cyclohexadiene-1-ol. 1,3,4,6-Tetrachloro-1,4-cyclohexadiene + H2O <=> 2,4,5-Trichloro-2,5-cyclohexadiene-1-ol + Hydrochloric acid (R05369, EC 3.8.1.5). Catalysed by haloalkane dehalogenase: dhmA1, MSAS_21670, MSAS_31600.
- 2,4,5-Trichloro-2,5-cyclohexadiene-1-ol <=> 2,5-Dichloro-2,5-cyclohexadiene-1,4-diol. 2,4,5-Trichloro-2,5-cyclohexadiene-1-ol + H2O <=> 2,5-Dichloro-2,5-cyclohexadiene-1,4-diol + Hydrochloric acid (R05370, EC 3.8.1.5). Catalysed by haloalkane dehalogenase: dhmA1, MSAS_21670, MSAS_31600.
- Hydroxylaminobenzene <=> 2-Aminophenol. 2-Aminophenol <=> Hydroxylaminobenzene (R05383, EC 5.4.4.1). Catalysed by (hydroxyamino)benzene mutase: hab (MSAS_46460).
- 2,4-Dichlorophenol <=> 3,5-Dichlorocatechol. 2,4-Dichlorophenol + Oxygen + NADPH + H+ <=> 3,5-Dichlorocatechol + NADP+ + H2O (R03997, EC 1.14.13.20). Catalysed by 2,4-dichlorophenol 6-monooxygenase: MSAS_18810, MSAS_43450.
- Phenylacetaldehyde <=> Phenylacetic acid. Phenylacetaldehyde + NAD+ + H2O <=> Phenylacetic acid + NADH + H+ (R02536, EC 1.2.1.39). Catalysed by phenylacetaldehyde dehydrogenase: MSAS_35380.
- Benzoylacetyl-CoA <=> Benzoyl-CoA. Benzoylacetyl-CoA + CoA <=> Benzoyl-CoA + Acetyl-CoA (R05506, EC 2.3.1.16). Catalysed by acetyl-CoA acyltransferase: MSAS_13520, MSAS_21510, MSAS_26220, fadA_2, MSAS_48790, ltp1_1.
- 3-(2,3-Dihydroxyphenyl)propanoate <=> 2-Hydroxy-6-oxonona-2,4-diene-1,9-dioate. 3-(2,3-Dihydroxyphenyl)propanoate + Oxygen <=> 2-Hydroxy-6-oxonona-2,4-diene-1,9-dioate (R04376, EC 1.13.11.16). Catalysed by 2,3-dihydroxyphenylpropionate 1,2-dioxygenase: mhpB.
- 3-(3-Hydroxyphenyl)propanoic acid <=> 3-(2,3-Dihydroxyphenyl)propanoate. 3-(3-Hydroxyphenyl)propanoic acid + Oxygen + NADH + H+ <=> 3-(2,3-Dihydroxyphenyl)propanoate + H2O + NAD+ (R06786, EC 1.14.13.127). Catalysed by 3-(3-hydroxy-phenyl)propionate hydroxylase: mhpA_1, mhpA_2, mhpA_3.
- Phenylpropanoate <=> cis-3-(Carboxy-ethyl)-3,5-cyclo-hexadiene-1,2-diol. Phenylpropanoate + Oxygen + NADH + H+ <=> cis-3-(Carboxy-ethyl)-3,5-cyclo-hexadiene-1,2-diol + NAD+ (R06782, EC 1.14.12.19). Catalysed by 3-phenylpropionate/trans-cinnamate dioxygenase ferredoxin reductase component: MSAS_39540.
- 4-Chlorophenol <=> 4-Chlorocatechol. 4-Chlorophenol + Oxygen + NADPH + H+ <=> 4-Chlorocatechol + NADP+ + H2O (R05441, EC 1.14.13.20). Catalysed by 2,4-dichlorophenol 6-monooxygenase: MSAS_18810, MSAS_43450.
- cis-2-Chloro-4-carboxymethylenebut-2-en-1,4-olide <=> 2-Chloromaleylacetate. cis-2-Chloro-4-carboxymethylenebut-2-en-1,4-olide + H2O <=> 2-Chloromaleylacetate (R05511, EC 3.1.1.45). Catalysed by carboxymethylenebutenolidase: MSAS_10100, MSAS_22980, MSAS_55380.
- trans-4-Carboxymethylenebut-2-en-4-olide <=> 2-Maleylacetate. trans-4-Carboxymethylenebut-2-en-4-olide + H2O <=> 2-Maleylacetate (R06838, EC 3.1.1.45). Catalysed by carboxymethylenebutenolidase: MSAS_10100, MSAS_22980, MSAS_55380.
- Urea-1-carboxylate <=> CO2. Urea-1-carboxylate + H2O <=> 2 CO2 + 2 Ammonia (R00005, EC 3.5.1.54). Catalysed by allophanate hydrolase: atzF (MSAS_13130).
- (4S,7R)-4-Isopropenyl-7-methyl-2-oxo-oxepanone <=> (3S)-6-Hydroxy-3-isopropenyl-heptanoate. (4S,7R)-4-Isopropenyl-7-methyl-2-oxo-oxepanone + H2O <=> (3S)-6-Hydroxy-3-isopropenyl-heptanoate (R06392, EC 3.1.1.83). Catalysed by epsilon-lactone hydrolase: MSAS_01440.
- (R)-Limonene <=> Limonene-1,2-epoxide. (R)-Limonene + NADH + Oxygen + H+ <=> Limonene-1,2-epoxide + NAD+ + H2O (R06398, EC 1.14.13.107). Catalysed by limonene 1,2-monooxygenase: MSAS_08110, MSAS_29750.
- Limonene-1,2-epoxide <=> Limonene-1,2-diol. Limonene-1,2-epoxide + H2O <=> Limonene-1,2-diol (R05784, EC 3.3.2.8). Catalysed by limonene-1,2-epoxide hydrolase: MSAS_47440, MSAS_55570.
- 2,5-Dichloro-carboxymethylenebut-2-en-4-olide <=> 2,5-Dichloro-4-oxohex-2-enedioate. 2,5-Dichloro-carboxymethylenebut-2-en-4-olide + H2O <=> 2,5-Dichloro-4-oxohex-2-enedioate (R06835, EC 3.1.1.45). Catalysed by carboxymethylenebutenolidase: MSAS_10100, MSAS_22980, MSAS_55380.
- 4'-Hydroxyacetophenone <=> 4-Hydroxyphenyl acetate. 4'-Hydroxyacetophenone + NADPH + H+ + Oxygen <=> 4-Hydroxyphenyl acetate + NADP+ + H2O (R06892, EC 1.14.13.84). Catalysed by 4-hydroxyacetophenone monooxygenase: MSAS_07860.
- 1-Hydroxymethylnaphthalene <=> 1-Naphthaldehyde. 1-Hydroxymethylnaphthalene + NAD+ <=> 1-Naphthaldehyde + NADH + H+ (R06917, EC 1.1.1.1). Catalysed by S-(hydroxymethyl)glutathione dehydrogenase / alcohol dehydrogenase: adhB; alcohol dehydrogenase, propanol-preferring: adhA.
- (2-Naphthyl)methanol <=> 2-Naphthaldehyde. (2-Naphthyl)methanol + NAD+ <=> 2-Naphthaldehyde + NADH + H+ (R06927, EC 1.1.1.1). Catalysed by S-(hydroxymethyl)glutathione dehydrogenase / alcohol dehydrogenase: adhB; alcohol dehydrogenase, propanol-preferring: adhA.
- 2-Phenylacetamide <=> Phenylacetic acid. 2-Phenylacetamide + H2O <=> Phenylacetic acid + Ammonia (R02540, EC 3.5.1.4). Catalysed by amidase: amiE_1, amiA2, amiB2, amiE_2, amiC.
- Phenylacetonitrile <=> Phenylacetic acid. Phenylacetonitrile + 2 H2O <=> Phenylacetic acid + Ammonia (R07855, EC 3.5.5.1). Catalysed by nitrilase: MSAS_35530.
- alpha-Oxo-benzeneacetic acid <=> Benzaldehyde. alpha-Oxo-benzeneacetic acid <=> Benzaldehyde + CO2 (R01764, EC 4.1.1.7). Catalysed by benzoylformate decarboxylase: mdlC.
- beta-1,2,3,4,5,6-Hexachlorocyclohexane <=> beta-2,3,4,5,6-Pentachlorocyclohexanol. beta-1,2,3,4,5,6-Hexachlorocyclohexane + H2O <=> beta-2,3,4,5,6-Pentachlorocyclohexanol + Hydrochloric acid (R07669, EC 3.8.1.5). Catalysed by haloalkane dehalogenase: dhmA1, MSAS_21670, MSAS_31600.
- beta-2,3,4,5,6-Pentachlorocyclohexanol <=> beta-2,3,5,6-Tetrachloro-1,4-cyclohexanediol. beta-2,3,4,5,6-Pentachlorocyclohexanol + H2O <=> beta-2,3,5,6-Tetrachloro-1,4-cyclohexanediol + Hydrochloric acid (R07670, EC 3.8.1.5). Catalysed by haloalkane dehalogenase: dhmA1, MSAS_21670, MSAS_31600.
- Thiobenzamide <=> Thiobenzamide S-oxide. Thiobenzamide + Oxygen + NADPH + H+ <=> Thiobenzamide S-oxide + NADP+ + H2O (R07836, EC 1.14.13.-). Catalysed by monooxygenase: ethA (MSAS_32950).
- Thiobenzamide S-oxide <=> Thiobenzamide S,S-dioxide. Thiobenzamide S-oxide + NADPH + H+ + Oxygen <=> Thiobenzamide S,S-dioxide + NADP+ + H2O (R07837, EC 1.14.13.-). Catalysed by monooxygenase: ethA.
- Benzonitrile <=> Benzoate. Benzonitrile + 2 H2O <=> Benzoate + Ammonia (R05591, EC 3.5.5.1). Catalysed by nitrilase: MSAS_35530.
- Benzamide <=> Benzoate. Benzamide + H2O <=> Benzoate + Ammonia (R05590, EC 3.5.1.4). Catalysed by amidase: amiE_1, amiA2, amiB2, amiE_2, amiC.
- 2,4-Diamino-6-nitrotoluene <=> 2,4-Diamino-6-hydroxylaminotoluene (R08034, EC 1.12.99.6). Catalysed by hydrogenase large subunit: MSAS_54530; hydrogenase small subunit: MSAS_54540; uptake hydrogenase small subunit: hybA (MSAS_22780); uptake hydrogenase large subunit: hybC (MSAS_22770).
- 2,4-Diamino-6-nitrotoluene <=> 4-Acetamido-2-amino-6-nitrotoluene. 2,4-Diamino-6-nitrotoluene + Acetyl-CoA <=> 4-Acetamido-2-amino-6-nitrotoluene + CoA (R08036, EC 2.3.1.5). Catalysed by arylamine N-acetyltransferase: nat (MSAS_29110).
- Links (R)-(+)-Citronellal and Citronellate. (R)-(+)-Citronellal + NAD+ + H2O <=> Citronellate + NADH + H+ (R08087, EC 1.2.1.-). Catalysed by citronellol/citronellal dehydrogenase: MSAS_48870.
- Links (S)-(-)-Citronellal and Citronellate. (S)-(-)-Citronellal + NAD+ + H2O <=> Citronellate + NADH + H+ (R08096, EC 1.2.1.-). Catalysed by citronellol/citronellal dehydrogenase: MSAS_48870.
- 5-Fluoromuconolactone <=> 2-Maleylacetate. 5-Fluoromuconolactone + H2O <=> 2-Maleylacetate + Hydrofluoric acid (R08120, EC 3.1.1.45). Catalysed by carboxymethylenebutenolidase: MSAS_10100, MSAS_22980, MSAS_55380.
- 4-Fluoromuconolactone <=> 2-Maleylacetate. 4-Fluoromuconolactone + H2O <=> 2-Maleylacetate + Hydrofluoric acid (R08121, EC 3.1.1.45). Catalysed by carboxymethylenebutenolidase: MSAS_10100, MSAS_22980, MSAS_55380.
- 2,3,5-Trichlorodienelactone <=> 2,3,5-Trichloromaleylacetate. 2,3,5-Trichlorodienelactone + H2O <=> 2,3,5-Trichloromaleylacetate (R09136, EC 3.1.1.45). Catalysed by carboxymethylenebutenolidase: MSAS_10100, MSAS_22980, MSAS_55380.
- 3-Chloro-2-methyldienelactone <=> 3-Chloro-2-methylmaleylacetate. 3-Chloro-2-methyldienelactone + H2O <=> 3-Chloro-2-methylmaleylacetate (R09220, EC 3.1.1.45). Catalysed by carboxymethylenebutenolidase: MSAS_10100, MSAS_22980, MSAS_55380.
- 2-Chloro-5-methyl-cis-dienelactone <=> 2-Chloro-5-methylmaleylacetate. 2-Chloro-5-methyl-cis-dienelactone + H2O <=> 2-Chloro-5-methylmaleylacetate (R09222, EC 3.1.1.45). Catalysed by carboxymethylenebutenolidase: MSAS_10100, MSAS_22980, MSAS_55380.
- (S)-Limonene <=> (4S)-Limonene-1,2-epoxide. (S)-Limonene + NADH + H+ + Oxygen <=> (4S)-Limonene-1,2-epoxide + NAD+ + H2O (R09385, EC 1.14.13.107). Catalysed by limonene 1,2-monooxygenase: MSAS_08110, MSAS_29750.
- (4S)-Limonene-1,2-epoxide <=> (1R,2R,4S)-Limonene-1,2-diol. (4S)-Limonene-1,2-epoxide + H2O <=> (1R,2R,4S)-Limonene-1,2-diol (R09387, EC 3.3.2.8). Catalysed by limonene-1,2-epoxide hydrolase: MSAS_47440, MSAS_55570.
- (S)-Limonene <=> (4S)-Limonene-1,2-epoxide. (S)-Limonene + NADPH + Oxygen + H+ <=> (4S)-Limonene-1,2-epoxide + NADP+ + H2O (R09389, EC 1.14.13.107). Catalysed by limonene 1,2-monooxygenase: MSAS_08110, MSAS_29750.
- (R)-Limonene <=> Limonene-1,2-epoxide. (R)-Limonene + NADPH + Oxygen + H+ <=> Limonene-1,2-epoxide + NADP+ + H2O (R09393, EC 1.14.13.107). Catalysed by limonene 1,2-monooxygenase: MSAS_08110, MSAS_29750.
- Methanesulfonic acid <=> Sulfite. Methanesulfonic acid + NADH + H+ + Oxygen <=> Formaldehyde + NAD+ + Sulfite + H2O (R09513, EC 1.14.13.111). Catalysed by toluene monooxygenase system ferredoxin subunit: MSAS_06400.
- Cholesterol <=> Cholest-4-en-3-one. Cholesterol + NAD+ <=> Cholest-4-en-3-one + NADH + H+ (R09920, EC 1.1.1.145, 5.3.3.1). Catalysed by 3beta-hydroxy-Delta5-steroid dehydrogenase / steroid Delta-isomerase: MSAS_22240.
- 5alpha-Androstane-3,17-dione <=> Androstenedione. 5alpha-Androstane-3,17-dione + Acceptor <=> Androstenedione + Reduced acceptor (R01834, EC 1.3.99.5). Catalysed by 3-oxo-5alpha-steroid 4-dehydrogenase: MSAS_06930.
- 5-Androstene-3,17-dione <=> Androstenedione (R09955, EC 5.3.3.1). Catalysed by steroid Delta-isomerase: MSAS_19910, MSAS_22410, MSAS_27730, MSAS_28660.
- Links beta-Citronellol and (R)-(+)-Citronellal. beta-Citronellol + NAD+ <=> (R)-(+)-Citronellal + NADH + H+ (R10125, EC 1.1.1.-). Catalysed by citronellol/citronellal dehydrogenase: MSAS_48870.
- Links (-)-Citronellol and (S)-(-)-Citronellal. (-)-Citronellol + NAD+ <=> (S)-(-)-Citronellal + NADH + H+ (R10126, EC 1.1.1.-). Catalysed by citronellol/citronellal dehydrogenase: MSAS_48870.
- Methanesulfonic acid <=> Sulfite. Methanesulfonic acid + Reduced FMN + Oxygen <=> FMN + Sulfite + H2O + Formaldehyde (R10206, EC 1.14.14.34, 1.14.14.5). Catalysed by alkanesulfonate monooxygenase: MSAS_42480.
- 3,24-Dioxocholest-4-en-26-oyl-CoA <=> 3-Oxochol-4-en-24-oyl-CoA. 3,24-Dioxocholest-4-en-26-oyl-CoA + CoA <=> 3-Oxochol-4-en-24-oyl-CoA + Propanoyl-CoA (R13467, EC 2.3.1.16). Catalysed by acetyl-CoA acyltransferase: MSAS_13520, MSAS_21510, MSAS_26220, fadA_2, MSAS_48790, ltp1_1.
- 3-Oxochol-4-en-24-oyl-CoA <=> 3-Oxochol-4,22-dien-24-oyl-CoA. 3-Oxochol-4-en-24-oyl-CoA + Acceptor <=> 3-Oxochol-4,22-dien-24-oyl-CoA + Reduced acceptor (R13468, EC 1.3.99.-). Catalysed by 3-oxochol-4-en-24-oyl-CoA dehydrogenase: fadE34 (MSAS_29210).
- 3,22-Dioxochol-4-en-24-oyl-CoA <=> 3-Oxopregnene-20-carboxyl-CoA. 3,22-Dioxochol-4-en-24-oyl-CoA + CoA <=> 3-Oxopregnene-20-carboxyl-CoA + Acetyl-CoA (R13471, EC 2.3.1.16). Catalysed by acetyl-CoA acyltransferase: MSAS_13520, MSAS_21510, MSAS_26220, fadA_2, MSAS_48790, ltp1_1.
- 3-Oxo-4,17-pregnadiene-20-carboxyl-CoA <=> 17-Hydroxy-3-oxo-4-pregnene-20-carboxyl-CoA. 3-Oxo-4,17-pregnadiene-20-carboxyl-CoA + H2O <=> 17-Hydroxy-3-oxo-4-pregnene-20-carboxyl-CoA (R13473, EC 4.2.1.-). Catalysed by 3-oxo-4,17-pregnadiene-20-carboxyl-CoA hydratase alpha subunit: MSAS_28840; 3-oxo-4,17-pregnadiene-20-carboxyl-CoA hydratase beta subunit: MSAS_28830.
- 17-Hydroxy-3-oxo-4-pregnene-20-carboxyl-CoA <=> Androstenedione. 17-Hydroxy-3-oxo-4-pregnene-20-carboxyl-CoA <=> Androstenedione + Propanoyl-CoA (R13474, EC 4.1.3.-). Catalysed by 17-hydroxy-3-oxo-4-pregnene-20-carboxyl-CoA lyase: ltp2 (MSAS_28820).
- (2E)-3-[(3aS,4S,5R,7aS)-5-Hydroxy-7a-methyl-1-oxooctahydro-1H-inden-4-yl]prop-2-enoyl-CoA <=> 3-[(3aS,4S,5R,7aS)-5-Hydroxy-7a-methyl-1-oxooctahydro-1H-inden-4-yl]-3-hydroxypropanoyl-CoA. (2E)-3-[(3aS,4S,5R,7aS)-5-Hydroxy-7a-methyl-1-oxooctahydro-1H-inden-4-yl]prop-2-enoyl-CoA + H2O <=> 3-[(3aS,4S,5R,7aS)-5-Hydroxy-7a-methyl-1-oxooctahydro-1H-inden-4-yl]-3-hydroxypropanoyl-CoA (R13477, EC 4.2.1.-). Catalysed by enoyl-CoA hydratase: MSAS_36450.
- 3-[(3aS,4S,5R,7aS)-5-Hydroxy-7a-methyl-1-oxooctahydro-1H-inden-4-yl]-3-oxopropanoyl-CoA <=> (3aS,4S,5R,7aS)-5-Hydroxy-7a-methyl-1-oxooctahydro-1H-indene-4-carboxyl-CoA + Acetyl-CoA. 3-[(3aS,4S,5R,7aS)-5-Hydroxy-7a-methyl-1-oxooctahydro-1H-inden-4-yl]-3-oxopropanoyl-CoA + CoA <=> (3aS,4S,5R,7aS)-5-Hydroxy-7a-methyl-1-oxooctahydro-1H-indene-4-carboxyl-CoA + Acetyl-CoA (R13479, EC 2.3.1.16). Catalysed by acetyl-CoA acyltransferase: MSAS_13520, MSAS_21510, MSAS_26220, fadA_2, MSAS_48790, ltp1_1.
- (3aS,4S,5R,7aS)-5-Hydroxy-7a-methyl-1-oxooctahydro-1H-indene-4-carboxyl-CoA <=> (7aS)-7a-Methyl-1,5-dioxo-2,3,5,6,7,7a-hexahydro-1H-indene-4-carboxyl-CoA (R13480). Catalysed by hydroxylacyl dehydrogenase: MSAS_29020; acyl-CoA dehydrogenase: MSAS_28970.
- (3R)-2-(2-carboxyethyl)-3-methyl-6-oxocyclohex-1-ene-1-carboxyl-CoA <=> 9-Carboxy-6-methyl-3,7-dioxononanoyl-CoA. (3R)-2-(2-carboxyethyl)-3-methyl-6-oxocyclohex-1-ene-1-carboxyl-CoA + H2O <=> 9-Carboxy-6-methyl-3,7-dioxononanoyl-CoA (R13482, EC 4.1.-.-). Catalysed by COCHEA-CoA hydrolase alpha subunit: MSAS_28950; COCHEA-CoA hydrolase beta subunit: MSAS_28960.
- 9-Carboxy-6-methyl-3,7-dioxononanoyl-CoA <=> 7-Carboxy-4-methyl-5-oxoheptanoyl-CoA. 9-Carboxy-6-methyl-3,7-dioxononanoyl-CoA + CoA <=> 7-Carboxy-4-methyl-5-oxoheptanoyl-CoA + Acetyl-CoA (R13483, EC 2.3.1.16). Catalysed by acetyl-CoA acyltransferase: MSAS_13520, MSAS_21510, MSAS_26220, fadA_2, MSAS_48790, ltp1_1.
- Guanidine <=> Carboxyguanidine. ATP + Guanidine + HCO3- <=> ADP + Orthophosphate + Carboxyguanidine (R13626, EC 6.3.4.26). Catalysed by urea/guanidine carboxylase: MSAS_13140.
- Carboxyguanidine <=> Urea-1-carboxylate. Carboxyguanidine + H2O <=> Urea-1-carboxylate + Ammonia (R13628, EC 3.5.1.140). Catalysed by carboxyguanidine deiminase: MSAS_13160; carboxyguanidine deiminase: MSAS_13150.

[Other genes on the map]
- MSAS_39520: putative ferredoxin [K04755]
- fadE28 (MSAS_28860): acyl-CoA dehydrogenase FadE28 [K22821; EC 1.3.99.-]
- fadE29 (MSAS_28850): acyl-CoA dehydrogenase FadE29 [K22822; EC 1.3.99.-]
- fadE33 (MSAS_29070): 5OH-HIP-CoA dehydrogenase [K28221; EC 1.3.99.-]
- MSAS_28920: 3-hydroxyl acyl-CoA dehydrogenase [K28225; EC 1.1.-.-]
- MSAS_28940: HIEC-CoA hydrolase [K28227; EC 4.1.-.-]
- fadE31 (MSAS_29050): acyl-CoA dehydrogenase [K28230; EC 1.3.99.-]
- MSAS_28280: enoyl-CoA hydratase [K28232; EC 4.2.1.-]

[Modules complete in this genome]
- Pentose phosphate pathway (Pentose phosphate cycle) (M00004)
- Pentose phosphate pathway, oxidative phase, glucose-6P => ribulose-5P (M00006)
- Pentose phosphate pathway, non-oxidative phase, fructose-6P => ribose-5P (M00007)
- Assimilatory sulfate reduction, sulfate => H2S (M00176)
- Trans-cinnamate degradation, trans-cinnamate => acetyl-CoA (M00545)
- Assimilatory nitrate reduction, nitrate => ammonia (M00531)
- Phosphate acetyltransferase-acetate kinase pathway, acetyl-CoA => acetate (M00579)
- CAM (Crassulacean acid metabolism), dark (M00168)
- Reductive pentose phosphate cycle (Calvin cycle) (M00165)
- Methylcitrate cycle (M00982)

[Related pathways]
- Glycolysis / Gluconeogenesis; Citrate cycle (TCA cycle); Pentose phosphate pathway; Fructose and mannose metabolism; Ascorbate and aldarate metabolism; Purine metabolism; Glycine, serine and threonine metabolism; Lysine biosynthesis; Lysine degradation; Tyrosine metabolism; Phenylalanine metabolism; Chlorocyclohexane and chlorobenzene degradation; Benzoate degradation; Fluorobenzoate degradation; Phosphonate and phosphinate metabolism; Inositol phosphate metabolism; Pyruvate metabolism; Dioxin degradation; Xylene degradation; Toluene degradation; Chloroalkane and chloroalkene degradation; Naphthalene degradation; Aminobenzoate degradation; Glyoxylate and dicarboxylate metabolism; Nitrotoluene degradation; Styrene degradation; Methane metabolism; Carbon fixation by Calvin cycle; Other carbon fixation pathways; Vitamin B6 metabolism; Nicotinate and nicotinamide metabolism; Atrazine degradation; Limonene degradation; Pinene, camphor and geraniol degradation; Nitrogen metabolism; Sulfur metabolism; Caprolactam degradation; Steroid degradation
